One subsystem of AGORA2 Staphylococcus aureus M1076, a genome-scale metabolic model of Staphylococcus aureus M1076, version 2.01: 17 reactions and 16 genes.

1. ATP phosphoribosyltransferase, EC 2.4.2.17
   ATP + 5-Phospho-alpha-D-ribose 1-diphosphate -> Diphosphate + 1-(5-Phosphoribosyl)-ATP  (cytosol)
   Genes: 1158464.3.2212_2.peg

2. phosphoribosyl-ATP pyrophosphatase, EC 3.6.1.31
   H2O + 1-(5-Phosphoribosyl)-ATP -> H+ + Diphosphate + 1-(5-Phosphoribosyl)-AMP  (cytosol)
   Genes: 1158464.3.2204_5_4.peg

3. phosphoribosyl-AMP cyclohydrolase, EC 3.5.4.19
   H2O + 1-(5-Phosphoribosyl)-AMP -> 1-(5-Phosphoribosyl)-5-[(5-phosphoribosylamino)methylideneamino]imidazole-4-carboxamide  (cytosol)
   Genes: 1158464.3.2204_5_4.peg

4. 1-(5-phosphoribosyl)-5-[(5-phosphoribosylamino)methylideneamino)imidazole-4-carboxamide isomerase, EC 5.3.1.16
   1-(5-Phosphoribosyl)-5-[(5-phosphoribosylamino)methylideneamino]imidazole-4-carboxamide <-> 5-[(5-phospho-1-deoxyribulos-1-ylamino)methylideneamino]-1-(5-phosphoribosyl)imidazole-4-carboxamide  (cytosol)
   Genes: 1158464.3.2206_6.peg

5. Imidazole-glycerol-3-phosphate synthase, EC 2.4.2.-
   L-glutamine + 5-[(5-phospho-1-deoxyribulos-1-ylamino)methylideneamino]-1-(5-phosphoribosyl)imidazole-4-carboxamide -> 5-Amino-1-(5-Phospho-D-ribosyl)imidazole-4-carboxamide + D-erythro-1-(Imidazol-4-yl)glycerol 3-phosphate + L-glutamate + H+  (cytosol)
   Genes: 1158464.3.2207_7.peg

6. imidazoleglycerol-phosphate dehydratase, EC 4.2.1.19
   D-erythro-1-(Imidazol-4-yl)glycerol 3-phosphate -> H2O + 3-(Imidazol-4-yl)-2-oxopropyl phosphate  (cytosol)
   Genes: 1158464.3.2208_8.peg

7. Histidinol-phosphate aminotransferase (EC 2.6.1.9)
   2-Oxoglutarate + L-Histidinol phosphate <-> L-glutamate + 3-(Imidazol-4-yl)-2-oxopropyl phosphate  (cytosol)
   Genes: U5I_RS05380 and U5I_RS15250

8. histidinol-phosphatase, EC 3.1.3.15
   H2O + L-Histidinol phosphate -> L-Histidinol + phosphate  (cytosol)

9. histidinol dehydrogenase, EC 1.1.1.23
   H2O + L-Histidinol + 2 NAD+ -> 3 H+ + L-histidine + 2 NADH  (cytosol)
   Genes: 1158464.3.2210_15.peg

10. Histidase, EC 4.3.1.3
   L-histidine -> Ammonium + Urocanate  (cytosol)
   Genes: U5I_RS15465

11. Urocanase, EC 4.2.1.49
   H2O + Urocanate -> 4-Imidazolone-5-propanoate  (cytosol)
   Genes: U5I_RS13555

12. Imidazolonepropionase, EC 3.5.2.7
   4-Imidazolone-5-propanoate + H2O -> N-Formimidoyl-L-glutamate + H+  (cytosol)
   Genes: U5I_RS13550

13. formimidoylglutamase, EC 3.5.3.8
   N-Formimidoyl-L-glutamate + H2O + H+ -> Formamide + L-glutamate  (cytosol)
   Genes: U5I_RS13570

14. L-histidinol:NAD+ oxidoreductase
   L-Histidinol + NAD+ <-> H+ + L-Histidinal + NADH  (cytosol)
   Genes: U5I_RS15255

15. L-histidinal:NAD+ oxidoreductase
   H2O + L-Histidinal + NAD+ -> 2 H+ + L-histidine + NADH  (cytosol)
   Genes: U5I_RS15255

16. Imidazole Acetaldeyde Dehydrogenase, EC 1.2.1.3
   H2O + imidazole-4-acetaldehyde + NAD+ -> 2 H+ + imidazol-4-ylacetate + NADH  (cytosol)
   Genes: U5I_RS11600 or U5I_RS12525

17. iad[c] amidohydrolase, EC 3.5.1.4
   H2O + Indole-3-acetamide -> indole-3-acetate + Ammonium  (cytosol)
   Genes: U5I_RS12070

Genes: 1158464.3.2212_2.peg, U5I_RS13570, U5I_RS15465, 1158464.3.2210_15.peg, U5I_RS15255, U5I_RS05380, U5I_RS15250, 1158464.3.2207_7.peg, 1158464.3.2208_8.peg, U5I_RS11600, U5I_RS12525, U5I_RS12070, U5I_RS13550, 1158464.3.2204_5_4.peg, 1158464.3.2206_6.peg, U5I_RS13555

Subsystem: Histidine metabolism